Generated by homology with MetaCyc database (JunGeng/Microbiota-D3), a genome-scale metabolic model of an organism or community that the file does not name: subsystems with one or two reactions (part 5 of 6)

8-amino-7-oxononanoate biosynthesis I
- 3-Ketoglutaryl-ACP-methyl-ester + NADPH + H+ -> 3-Hydroxyglutaryl-ACP-methyl-ester + NADP+ in the system. 3-oxo-glutaryl-[acp] methyl ester reductase (EC 1.1.1.100), encoded by WP_002577077.1.
- 3-Ketopimeloyl-ACP-methyl-esters + NADPH + H+ -> 3-hydroxypimeloyl-ACP-methyl-esters + NADP+ in the system. 3-oxo-pimeloyl-[acp] methyl ester reductase (EC 1.1.1.100), encoded by WP_002577077.1.

lipoate biosynthesis and incorporation II
- ATP + octanoate + 3-methylcrotonoyl-CoA-carboxylase-lysine -> AMP + Octanoylated-domains + diphosphate + H+ in the system. lipoate-protein ligase;octanoate-non-lipoylated apo domain ligase (EC 6.3.1.20), encoded by WP_002576897.1 or WP_002577667.1.

hydrogen production III
- H2 + 2 Oxidized-ferredoxins <-> 2 H+ + 2 Reduced-ferredoxins in the system. Fe hydrogenase;Ech hydrogenase (EC 1.12.7.2), encoded by WP_002577573.1 or WP_002577574.1 or WP_002577575.1 or WP_002577576.1.

hydrogen production VI
- H2 + 2 Oxidized-ferredoxins <-> 2 H+ + 2 Reduced-ferredoxins in the system. Fe hydrogenase;Ech hydrogenase (EC 1.12.7.2), encoded by WP_002577573.1 or WP_002577574.1 or WP_002577575.1 or WP_002577576.1.

hydrogen production VIII
- H2 + 2 Oxidized-ferredoxins <-> 2 H+ + 2 Reduced-ferredoxins in the system. Fe hydrogenase;Ech hydrogenase (EC 1.12.7.2), encoded by WP_002577573.1 or WP_002577574.1 or WP_002577575.1 or WP_002577576.1.

methanofuran biosynthesis
- (5-formylfuran-3-yl)methyl phosphate + L-alanine -> [5-(aminomethyl)furan-3-yl]methyl phosphate + pyruvate in the system. 2-furaldehyde phosphate aminotransferase (EC 2.6.1.108), encoded by WP_002566684.1 or WP_002576701.1.

thioredoxin pathway
- NADPH + Ox-Thioredoxin + H+ -> NADP+ + Red-Thioredoxin in the system. thioredoxin reductase (EC 1.8.1.9), encoded by WP_002565762.1 or WP_002566473.1.

gallate biosynthesis
- 3-dehydroquinate <-> 3-dehydroshikimate + H2O in the system. 3-dehydroquinate dehydratase (EC 4.2.1.10), encoded by WP_002574230.1.

quinate degradation I
- 3-dehydroquinate <-> 3-dehydroshikimate + H2O in the system. 3-dehydroquinate dehydratase (EC 4.2.1.10), encoded by WP_002574230.1.

quinate degradation II
- 3-dehydroquinate <-> 3-dehydroshikimate + H2O in the system. 3-dehydroquinate dehydratase (EC 4.2.1.10), encoded by WP_002574230.1.

melamine degradation
- melamine + H+ + H2O -> ammonium + ammeline in the system. 2,4,6-triamino-1,3,5-triazine hydrolase;melamine deaminase (EC 3.5.4.45), encoded by WP_002574124.1.
- ammeline + H2O -> ammonium + ammelide in the system. ammeline aminohydrolase;ammeline deaminase (EC 3.5.4.45), encoded by WP_002569826.1.

L-selenocysteine biosynthesis II (archaea and eukaryotes)
- ATP + selenide + H2O -> AMP + phosphate + selenophosphate in the system. selenide, water dikinase;selenophosphate synthetase (EC 2.7.9.3), encoded by WP_080548702.1.
- ATP + L-serine + ALA-tRNAs -> AMP + L-seryl-SEC-tRNAs + diphosphate in the system. seryl-tRNAsec synthetase;L-serine:tRNASec ligase (AMP-forming) (EC 6.1.1.11), encoded by WP_002564520.1.

citrate lyase activation
- ATP + 3'-dephospho-CoA + H+ -> 2'-(5''-triphospho-alpha-D-ribosyl)-3'-dephospho-CoA + adenine in the system. 2-(5''-triphosphoribosyl)-3'-dephosphocoenzyme-A synthase;triphosphoribosyl-dephospho-CoA synthase (EC 2.4.2.52), encoded by WP_002576589.1.
- acetate + ATP + HOLO-CITRATE-LYASE -> AMP + CITRATE-LYASE + diphosphate in the system. [citrate [pro-3S]-lyase] ligase (EC 6.2.1.22), encoded by WP_002577391.1.

malonate decarboxylase activation
- ATP + 3'-dephospho-CoA + H+ -> 2'-(5''-triphospho-alpha-D-ribosyl)-3'-dephospho-CoA + adenine in the system. 2-(5''-triphosphoribosyl)-3'-dephosphocoenzyme-A synthase;triphosphoribosyl-dephospho-CoA synthase (EC 2.4.2.52), encoded by WP_002576589.1.

2-oxoglutarate decarboxylation to succinyl-CoA
- NAD+ + Oxo-glutarate-dehydrogenase-DH-lipoyl <-> NADH + Oxo-glutarate-dehydrogenase-lipoyl + H+ in the system. dihydrolipoamide dehydrogenase;dihydrolipoate dehydrogenase;dihydrolipoyltranssuccinylase N6-(dihydrolipoyl)lysine:NAD+ oxidoreductase;dihydrolipoyl dehydrogenase (EC 1.8.1.4), encoded by WP_002570657.1 or WP_002574066.1 or WP_002576896.1. PMID 13767908, 13471525, 16746974, 10966480.

poly(3-O-beta-D-glucopyranosyl-N-acetylgalactosamine 1-phosphate) wall teichoic acid biosynthesis
- CTP + sn-glycerol 3-phosphate + H+ -> CDP-glycerol + diphosphate in the system. glycerol-3-phosphate cytidylyltransferase (EC 2.7.7.39), encoded by WP_002577813.1.
- ->. poly(3-O-beta-D-glucopyranosyl-N-acetylgalactosamine 1-phosphate) teichoic acid transporter, encoded by WP_002568302.1.

poly(glycerol phosphate) wall teichoic acid biosynthesis
- CTP + sn-glycerol 3-phosphate + H+ -> CDP-glycerol + diphosphate in the system. glycerol-3-phosphate cytidylyltransferase (EC 2.7.7.39), encoded by WP_002577813.1.
- ATP + H2O -> ADP + H+ + phosphate in the system. poly(glycerol phosphate) teichoic acid transporter, encoded by WP_002568302.1.

poly(ribitol phosphate) wall teichoic acid biosynthesis I (B. subtilis)
- CTP + sn-glycerol 3-phosphate + H+ -> CDP-glycerol + diphosphate in the system. glycerol-3-phosphate cytidylyltransferase (EC 2.7.7.39), encoded by WP_002577813.1.
- ATP + H2O -> ADP + H+ + phosphate in the system. teichoic acid transporter, encoded by WP_002570761.1 or WP_002577461.1.

poly(ribitol phosphate) wall teichoic acid biosynthesis II (S. aureus)
- CTP + sn-glycerol 3-phosphate + H+ -> CDP-glycerol + diphosphate in the system. glycerol-3-phosphate cytidylyltransferase (EC 2.7.7.39), encoded by WP_002577813.1.
- ditrans,octacis-undecaprenyldiphospho-N-acetyl-(N-acetylglucosaminyl)muramoyl-L-alanyl-gamma-D-isoglutaminyl-L-lysyl-(glycyl)5-D-alanyl-D-alanine + 4-O-[4-O-(D-alanyl)-2-O-(N-acetyl-glucosaminyl)-ribityl phosphate]n-(ribityl)-[di-(2R)-glycerophospho]-N-acetyl-beta-D-mannosaminyl-(1->4)-N-acetyl-alpha-D-glucosaminyl-diphospho-ditrans,octacis-undecaprenol + H2O -> di-trans,octa-cis-undecaprenyl phosphate + 2 H+ + Rbo-P-Teichoic-aureus-peptidoglycan + di-trans,octa-cis-undecaprenyl diphosphate in the system. polyisoprenyl-teichoic acid--peptidoglycan teichoic acid transferase, encoded by WP_002576441.1.

choline biosynthesis III
- CTP + phosphocholine + H+ -> CDP-choline + diphosphate in the system. choline-phosphate cytidylyltransferase;CTP:phosphocholine cytidylyltransferase;cholinephosphate cytidylyltransferase (EC 2.7.7.15), encoded by WP_002576532.1.

phosphatidylcholine biosynthesis II
- CTP + phosphocholine + H+ -> CDP-choline + diphosphate in the system. choline-phosphate cytidylyltransferase;CTP:phosphocholine cytidylyltransferase;cholinephosphate cytidylyltransferase (EC 2.7.7.15), encoded by WP_002576532.1.

L-ascorbate biosynthesis I (L-galactose pathway)
- GTP + alpha-D-mannose 1-phosphate + H+ -> GDP-alpha-D-mannose + diphosphate in the system. GDP-D-mannose pyrophosphorylase;mannose-1-phosphate-guanyltransferase;mannose-1-phosphate guanylyltransferase (EC 2.7.7.13), encoded by WP_002576470.1.
- alpha-D-mannose 1-phosphate <-> D-mannose-6-phosphate in the system. phosphomannomutase;phosphomannose mutase (EC 5.4.2.8), encoded by WP_002577066.1.

NAD biosynthesis III (from nicotinamide)
- ATP + beta-nicotinamide D-ribonucleotide + H+ -> NAD+ + diphosphate in the system. nicotinamide mononucleotide adenylyltransferase;NMN adenylyltransferase (EC 2.7.7.1), encoded by WP_002574700.1.

NAD salvage pathway IV (from nicotinamide riboside)
- ATP + 1-(beta-D ribofuranosyl)nicotinamide -> ADP + beta-nicotinamide D-ribonucleotide + H+ in the system. ribosylnicotineamide kinase;nicotinamide riboside kinase;ribosylnicotinamide kinase (EC 2.7.1.22), encoded by WP_002574700.1.
- ATP + beta-nicotinamide D-ribonucleotide + H+ -> NAD+ + diphosphate in the system. nicotinamide mononucleotide adenylyltransferase;NMN adenylyltransferase (EC 2.7.7.1), encoded by WP_002574700.1.

acetan biosynthesis
- UDP-alpha-D-glucose + di-trans,octa-cis-undecaprenyl phosphate -> alpha-D-glucopyranosyl-diphosphoundecaprenol + UMP in the system. undecaprenyl-phosphate glucose phosphotransferase (EC 2.7.8.31), encoded by WP_002566547.1.

xanthan biosynthesis
- UDP-alpha-D-glucose + di-trans,octa-cis-undecaprenyl phosphate -> alpha-D-glucopyranosyl-diphosphoundecaprenol + UMP in the system. undecaprenyl-phosphate glucose phosphotransferase (EC 2.7.8.31), encoded by WP_002566547.1.

juvenile hormone III biosynthesis I
- (2E,6E)-farnesyl diphosphate + H2O -> (2E,6E)-farnesyl phosphate + H+ + phosphate in the system. farnesyl diphosphate phosphohydrolase;farnesyl diphosphate phosphatase (EC 3.6.1.68), encoded by WP_002572133.1 or WP_002576322.1. PMID 19168029.

very long chain fatty acid biosynthesis I
- NADPH + H+ + Very-Long-Chain-oxoacyl-CoAs -> NADP+ + Very-Long-Chain-3-Hydroxyacyl-CoAs in the system. very-long-chain 3-oxoacyl-CoA reductase (EC 1.1.1.330), encoded by WP_002576123.1.

4-coumarate degradation (anaerobic)
- 4-hydroxybenzoyl-CoA + 2 H+ + Reduced-2-4Fe-4S-Ferredoxins -> benzoyl-CoA + Oxidized-2-4Fe-4S-Ferredoxins + H2O in the system. 4-hydroxybenzoyl-CoA reductase (EC 1.3.7.9), encoded by WP_002565078.1 or WP_002565239.1 or WP_002569574.1 or WP_002573895.1 or WP_002575331.1 or WP_002575457.1 or WP_002577668.1 or WP_002577950.1.

4-ethylphenol degradation (anaerobic)
- 4-hydroxybenzoyl-CoA + 2 H+ + Reduced-2-4Fe-4S-Ferredoxins -> benzoyl-CoA + Oxidized-2-4Fe-4S-Ferredoxins + H2O in the system. 4-hydroxybenzoyl-CoA reductase (EC 1.3.7.9), encoded by WP_002565078.1 or WP_002565239.1 or WP_002569574.1 or WP_002573895.1 or WP_002575331.1 or WP_002575457.1 or WP_002577668.1 or WP_002577950.1.

phenol degradation II (anaerobic)
- 4-hydroxybenzoyl-CoA + 2 H+ + Reduced-2-4Fe-4S-Ferredoxins -> benzoyl-CoA + Oxidized-2-4Fe-4S-Ferredoxins + H2O in the system. 4-hydroxybenzoyl-CoA reductase (EC 1.3.7.9), encoded by WP_002565078.1 or WP_002565239.1 or WP_002569574.1 or WP_002573895.1 or WP_002575331.1 or WP_002575457.1 or WP_002577668.1 or WP_002577950.1.

2-aminoethylphosphonate degradation I
- (2-aminoethyl)phosphonate + pyruvate <-> phosphonoacetaldehyde + L-alanine in the system. 2-aminoethylphosphonate aminotransferase (EC 2.6.1.37), encoded by WP_002577382.1.

2-aminoethylphosphonate degradation II
- (2-aminoethyl)phosphonate + pyruvate <-> phosphonoacetaldehyde + L-alanine in the system. 2-aminoethylphosphonate aminotransferase (EC 2.6.1.37), encoded by WP_002577382.1.

gliotoxin biosynthesis
- 3-benzyl-3,6 -bis(cysteinylglycine)- 6-(hydroxymethyl)-diketopiperazine + 2 H2O -> 3-benzyl-3,6 -bis(cysteinyl)- 6-(hydroxymethyl)-diketopiperazine + 2 glycine in the system. 3-benzyl-3,6 -bis(cysteinylglycine)-6-(hydroxymethyl)-diketopiperazine dipeptidase (EC 3.4.13.19), encoded by WP_002576255.1. PMID 24039048.

sulfur reduction III
- S0 + NADH-P-OR-NOP + H+ -> hydrogen sulfide + NAD(P)+ in the system. NAD(P)H sulfur oxidoreductase (EC 1.8.1.18), encoded by WP_002574182.1 or WP_002575363.1 or WP_002577115.1.

indole-3-acetate biosynthesis IV (bacteria)
- (indole-3-yl)acetonitrile + H2O -> (indol-3-yl)acetamide in the system. indole-3-acetonitrile nitrile hydratase (EC 4.2.1.84), encoded by WP_002573946.1. PMID 11607511.

(R)-cysteate degradation
- (2R)-3-sulfolactate -> H+ + pyruvate + sulfite in the system. 3-sulfolactate sulfo-lyase;R-sulfolactate sulfo-lyase (EC 4.4.1.24), encoded by WP_002572787.1.

sulfolactate degradation I
- (2R)-3-sulfolactate -> H+ + pyruvate + sulfite in the system. 3-sulfolactate sulfo-lyase;R-sulfolactate sulfo-lyase (EC 4.4.1.24), encoded by WP_002572787.1.

tetrapyrrole biosynthesis I (from glutamate)
- ATP + L-glutamate + GLT-tRNAs -> AMP + Charged-GLT-tRNAs + diphosphate in the system. glutamatemdashtRNA ligase;glutamyl-tRNAGlu synthetase (EC 6.1.1.17), encoded by WP_002569326.1.
- 4 porphobilinogen + H2O -> 4 ammonium + preuroporphyrinogen in the system. porphobilinogen deaminase;hydroxymethylbilane synthase (EC 2.5.1.61), encoded by WP_002574692.1.

glutathione-mediated detoxification II
- S-Substituted-L-Cysteines + H2O -> ammonium + pyruvate + Thiols in the system. cysteine conjugate beta-lyase;L-cysteine-S-conjugate thiol-lyase (deaminating pyruvate-forming);cysteine-S-conjugate beta-lyase;cystein-S-conjugate beta-lyase (EC 4.4.1.13), encoded by WP_002574472.1 or WP_002576063.1 or WP_002577495.1 or WP_002577552.1 or WP_002578053.1.

L-asparagine biosynthesis III (tRNA-dependent)
- ASN-tRNAs + ATP + L-aspartate -> AMP + L-aspartyl-tRNAAsn + diphosphate in the system. aspartyl-tRNAAsn synthetase (EC 6.1.1.23), encoded by WP_002575841.1.
- ATP + L-glutamine + L-aspartyl-tRNAAsn + H2O -> ADP + Charged-ASN-tRNAs + L-glutamate + H+ + phosphate in the system. anspartyl-tRNA(Asn) amidotransferase;glutamyl-tRNAGln amidotransferase (EC 6.3.5.6), encoded by WP_002575840.1.

glutaminyl-tRNAgln biosynthesis via transamidation
- ATP + GLN-tRNAs + L-glutamate -> AMP + L-glutamyl-tRNAGln + diphosphate in the system. glutamyl-tRNAGln synthetase (EC 6.1.1.24), encoded by WP_002569326.1.
- ATP + L-glutamine + L-glutamyl-tRNAGln + H2O -> ADP + Charged-GLN-tRNAs + L-glutamate + H+ + phosphate in the system. aspartyl-tRNAAsn amidotransferase;glutamyl-tRNA(Gln) amidotransferase;glutamyl-tRNAGln amidotransferase (EC 6.3.5.7), encoded by WP_002575839.1 or WP_002575840.1.

beta-alanine biosynthesis II
- 3-hydroxypropanoyl-CoA <-> acryloyl-CoA + H2O in the system. 3-hydroxypropionyl-CoA dehydratase;D-specific acryloyl-CoA hydratase (EC 4.2.1.116), encoded by WP_002576003.1.

propanoyl-CoA degradation II
- 3-hydroxypropanoyl-CoA <-> acryloyl-CoA + H2O in the system. 3-hydroxypropionyl-CoA dehydratase;D-specific acryloyl-CoA hydratase (EC 4.2.1.116), encoded by WP_002576003.1.

adenosylcobinamide-GDP biosynthesis from cobyrinate a,c-diamide
- 4 ATP + adenosyl-cob(III)yrinate a,c-diamide + 4 L-glutamine + 4 H2O -> 4 ADP + adenosylcobyrate + 4 L-glutamate + 4 H+ + 4 phosphate in the system. adenosyl-cobyrate synthase;adenosyl-cobyric acid synthase (EC 6.3.5.10), encoded by WP_002574392.1.
- ATP + adenosylcobyrate + (R)-1-amino-2-propanol O-2-phosphate -> adenosyl-cobinamide phosphate + ADP + H+ + phosphate in the system. adenosylcobinamide-phosphate synthase (EC 6.3.1.10), encoded by WP_002574390.1.

adenosylcobinamideGDP salvage from cobinamide II
- ATP + adenosylcobyrate + (R)-1-amino-2-propanol O-2-phosphate -> adenosyl-cobinamide phosphate + ADP + H+ + phosphate in the system. adenosylcobinamide-phosphate synthase (EC 6.3.1.10), encoded by WP_002574390.1.

superpathway of adenosylcobalamin salvage from cobinamide II
- ATP + adenosylcobyrate + (R)-1-amino-2-propanol O-2-phosphate -> adenosyl-cobinamide phosphate + ADP + H+ + phosphate in the system. adenosylcobinamide-phosphate synthase (EC 6.3.1.10), encoded by WP_002574390.1.

stachyose degradation
- raffinose + H2O -> alpha-D-galactopyranose + sucrose in the system. raffinose alpha-galactosidase;raffinose galactohydrolase, encoded by WP_002575356.1 or WP_002576068.1 or WP_002577124.1. PMID 16662141.
- UDP-alpha-D-glucose <-> UDP-alpha-D-galactose in the system. UDP-glucose 4-epimerase;UDP-galactose 4-epimerase;UDP-D-glucose/UDP-D-galactose 4-epimerase;UDP-glucose-4-epimerase (EC 5.1.3.2), encoded by WP_002574869.1.

limonene degradation III (to perillate)
- (4R)-limonene + NADH + oxygen + H+ -> (4R)-perillyl alcohol + NAD+ + H2O in the system. limonene hydroxylase, encoded by WP_002570817.1 or WP_002574482.1 or WP_002576064.1 or WP_002576260.1 or WP_002577035.1 or WP_002577204.1 or WP_002577340.1 or WP_002577681.1 or WP_002577699.1 or WP_002577708.1. PMID 12743755.

cis-zeatin biosynthesis
- dimethylallyl diphosphate + 16S -rRNA adenine -> 2-methylthio-N-dimethylallyladenosine37 in tRNA + diphosphate in the system. tRNA dimethylallyltransferase (EC 2.5.1.75), encoded by WP_002574677.1.

3-oxoadipate degradation
- 3-oxoadipyl-CoA + coenzyme A -> acetyl-CoA + succinyl-CoA in the system. beta-ketoadipyl-CoA thiolase;3-oxoadipyl-CoA thiolase;beta-ketoadipyl CoA thiolase;succinyl-CoA:acetyl-CoA C-succinyltransferase (EC 2.3.1.174), encoded by WP_002577131.1.

benzoyl-CoA degradation I (aerobic)
- 3-oxoadipyl-CoA + coenzyme A -> acetyl-CoA + succinyl-CoA in the system. beta-ketoadipyl-CoA thiolase;3-oxoadipyl-CoA thiolase;beta-ketoadipyl CoA thiolase;succinyl-CoA:acetyl-CoA C-succinyltransferase (EC 2.3.1.174), encoded by WP_002577131.1.

cyclopropane fatty acid (CFA) biosynthesis
- Phospholipid-Olefinic-Fatty-Acids + S-Adenosyl-L-methionine -> S-adenosyl-L-homocysteine + H+ + Phospholipid-Cyclopropane-Fatty-Acids in the system. cyclopropane fatty acyl phospholipid synthase;cyclopropane-fatty-acyl-phospholipid synthase (EC 2.1.1.79), encoded by WP_002574961.1.

indole-3-acetate activation I
- indole-3-acetyl-L-alanine + H2O -> (indol-3-yl)acetate + L-alanine in the system. indole-3-acetyl-L-alanine hydrolase, encoded by WP_002573887.1 or WP_002574059.1 or WP_002576789.1.

gallate degradation I
- 2-hydroxy-4-oxobutane-1,2,4-tricarboxylate <-> oxaloacetate + pyruvate in the system. 4-oxalocitramalate aldolase;4-carboxy-4-hydroxy-2-oxoadipate aldolase (EC 4.1.3.17), encoded by WP_002572906.1 or WP_002573849.1 or WP_024726329.1.

gallate degradation II
- 2-hydroxy-4-oxobutane-1,2,4-tricarboxylate <-> oxaloacetate + pyruvate in the system. 4-oxalocitramalate aldolase;4-carboxy-4-hydroxy-2-oxoadipate aldolase (EC 4.1.3.17), encoded by WP_002572906.1 or WP_002573849.1 or WP_024726329.1.

methylgallate degradation
- 2-hydroxy-4-oxobutane-1,2,4-tricarboxylate <-> oxaloacetate + pyruvate in the system. 4-oxalocitramalate aldolase;4-carboxy-4-hydroxy-2-oxoadipate aldolase (EC 4.1.3.17), encoded by WP_002572906.1 or WP_002573849.1 or WP_024726329.1.
- oxaloacetate + H+ -> CO2 + pyruvate in the system. oxaloacetate beta-decarboxylase;oxaloacetate decarboxylase (EC 4.1.1.112), encoded by WP_002572906.1 or WP_024726329.1.

protocatechuate degradation I (meta-cleavage pathway)
- 2-hydroxy-4-oxobutane-1,2,4-tricarboxylate <-> oxaloacetate + pyruvate in the system. 4-oxalocitramalate aldolase;4-carboxy-4-hydroxy-2-oxoadipate aldolase (EC 4.1.3.17), encoded by WP_002572906.1 or WP_002573849.1 or WP_024726329.1.
- oxaloacetate + H+ -> CO2 + pyruvate in the system. oxaloacetate beta-decarboxylase;oxaloacetate decarboxylase (EC 4.1.1.112), encoded by WP_002572906.1 or WP_024726329.1.

queuosine biosynthesis
- preQ1 + 16S rRNA guanine -> guanine + a 7-aminomethyl-7-deazaguanine at position 34 of a tRNA containing GUN anticodon in the system. tRNA-guanine transglycosylase (EC 2.4.2.29), encoded by WP_002576435.1.
- S-Adenosyl-L-methionine + a 7-aminomethyl-7-deazaguanine at position 34 of a tRNA containing GUN anticodon -> adenine + L-methionine + H+ + a tRNA epoxyqueuosine in the system. tRNA preQ134 S-adenosylmethionine ribosyltransferase-isomerase (EC 2.4.99.17), encoded by WP_002574140.1.

L-homomethionine biosynthesis
- 5-(methylsulfanyl)-2-oxopentanoate + Amino-Acids-20 <-> 2-Oxo-carboxylates + L-homomethionine in the system. 2-oxo-5-methylthiopentanoate aminotransferase, encoded by WP_080637150.1.

2-methylcitrate cycle I
- oxaloacetate + propanoyl-CoA + H2O <-> coenzyme A + (2S,3S)-2-methylcitrate + H+ in the system. 2-methylcitrate synthase (EC 2.3.3.5), encoded by WP_002567746.1.

2-methylcitrate cycle II
- oxaloacetate + propanoyl-CoA + H2O <-> coenzyme A + (2S,3S)-2-methylcitrate + H+ in the system. 2-methylcitrate synthase (EC 2.3.3.5), encoded by WP_002567746.1.

L-tyrosine degradation V (Stickland reaction)
- 4-coumarate + ETF-Reduced -> ETF-Oxidized + phloretate + H+ in the system. 4-coumarate reductase, encoded by WP_002577037.1. PMID 10849007.

L-tryptophan degradation XIII (Stickland reaction)
- 3-(indol-3-yl)acrylate + ETF-Reduced -> ETF-Oxidized + 3-(1H-indol-3-yl)propanoate + H+ in the system. (indolyl)propenoate reducatse, encoded by WP_002577037.1. PMID 10849007.

L-phenylalanine degradation VI (Stickland reaction)
- trans-cinnamate + ETF-Reduced -> 3-phenylpropanoate + ETF-Oxidized + H+ in the system. cinnamate reductase, encoded by WP_002577037.1. PMID 10849007.

L-lysine biosynthesis IV
- 2-oxoglutarate + L-2-aminoadipate <-> 2-oxoadipate + L-glutamate in the system. 2-aminoadipatee:2-oxoglutarate aminotransferase;2-aminoadipate-2-oxoglutarate aminotransferase;L-2-aminoadipate aminotransferase;alpha-aminoadipate aminotransferase (EC 2.6.1.39), encoded by WP_002576000.1 or WP_002576023.1 or WP_002578166.1.

L-lysine degradation II (L-pipecolate pathway)
- 2-oxoglutarate + L-2-aminoadipate <-> 2-oxoadipate + L-glutamate in the system. 2-aminoadipatee:2-oxoglutarate aminotransferase;2-aminoadipate-2-oxoglutarate aminotransferase;L-2-aminoadipate aminotransferase;alpha-aminoadipate aminotransferase (EC 2.6.1.39), encoded by WP_002576000.1 or WP_002576023.1 or WP_002578166.1.

L-lysine degradation XI (mammalian)
- 2-oxoglutarate + L-2-aminoadipate <-> 2-oxoadipate + L-glutamate in the system. 2-aminoadipatee:2-oxoglutarate aminotransferase;2-aminoadipate-2-oxoglutarate aminotransferase;L-2-aminoadipate aminotransferase;alpha-aminoadipate aminotransferase (EC 2.6.1.39), encoded by WP_002576000.1 or WP_002576023.1 or WP_002578166.1.

fructose degradation
- ATP + beta-D-fructofuranose 1-phosphate -> ADP + beta-D-fructose 1,6-bisphosphate + H+ in the system. 1-phosphofructokinase (EC 2.7.1.56), encoded by WP_002578058.1.

galactitol degradation
- galactitol + Hpr-pi-phospho-L-histidines -> galactitol 1-phosphate + -His- in the system. transport of D-galactitol (EC 2.7.1.200), encoded by WP_002568507.1 or WP_002576996.1.
- D-tagatofuranose 1,6-bisphosphate -> glycerone phosphate + D-glyceraldehyde 3-phosphate in the system. tagatose-1,6-bisphosphate aldolase;D-tagatose-1,6-bisphosphate aldolase;D-tagatose-1,6-diphosphate aldolase (EC 4.1.2.40), encoded by WP_002566199.1 or WP_002569778.1 or WP_002575222.1 or WP_002576703.1 or WP_002576708.1 or WP_002576734.1 or WP_002576979.1 or WP_002577308.1 or WP_002577314.1 or WP_002577357.1 or WP_002578158.1 or WP_002578161.1 or WP_002578163.1.

arsenate detoxification III (mycothiol)
- mycothione + NADH-P-OR-NOP + H+ -> 2 mycothiol + NAD(P)+ in the system. mycothione reductase (EC 1.8.1.15), encoded by WP_002574914.1.

mycothiol oxidation
- mycothione + NADH-P-OR-NOP + H+ -> 2 mycothiol + NAD(P)+ in the system. mycothione reductase (EC 1.8.1.15), encoded by WP_002574914.1.

thymine degradation
- 5,6-dihydrothymine + H2O <-> 3-(carbamoylamino)-2-methylpropanoate + H+ in the system. dihydrothymine amidohydrolase;dihydrothyminidase;dihydrothymine hydrolase (EC 3.5.2.2), encoded by WP_002575153.1 or WP_002575335.1 or WP_002575481.1.

pyruvate fermentation to acetate V
- coenzyme A + NAD+ + pyruvate -> acetyl-CoA + CO2 + NADH in the system. pyruvate dehydrogenase, encoded by WP_002577673.1.

superpathway of glycolysis, pyruvate dehydrogenase, TCA, and glyoxylate bypass
- coenzyme A + NAD+ + pyruvate -> acetyl-CoA + CO2 + NADH in the system. pyruvate dehydrogenase, encoded by WP_002577673.1.

L-glutamate biosynthesis I
- 2-oxoglutarate + L-glutamine + NADPH + H+ -> 2 L-glutamate + NADP+ in the system. L-glutamate:NADP+ oxidoreductase (transaminating);glutamate synthase (EC 1.4.1.13), encoded by WP_002573970.1.

L-glutamine degradation II
- 2-oxoglutarate + L-glutamine + NADPH + H+ -> 2 L-glutamate + NADP+ in the system. L-glutamate:NADP+ oxidoreductase (transaminating);glutamate synthase (EC 1.4.1.13), encoded by WP_002573970.1.

ATP biosynthesis
- ATP + H2O <-> ADP + H+ + phosphate in the system. ATP synthase;H+-translocating V-ATPase;ATP hydrolase (EC 7.1.2.2), encoded by WP_002571092.1 or WP_002574608.1 or WP_002574609.1 or WP_002574610.1 or WP_002577163.1 or WP_002577253.1 or WP_002577846.1.

N-methylpyrrolidone degradation
- ATP + N-methylpyrrolidone + 2 H2O -> ADP + 4-methylaminobutanoate + H+ + phosphate in the system. N-methylpyrrolidone amidohydrolase, encoded by WP_002575290.1 or WP_002575291.1.

adenosylcobalamin salvage from cobalamin
- 2 CPD-20904 + Reduced-Flavoproteins -> 2 CPD-20905 + Oxidized-Flavoproteins + 2 H+ in the system. cob(II)alamin reductase, encoded by WP_002567130.1.

cobalamin salvage (eukaryotic)
- 2 CPD-20904 + Reduced-Flavoproteins -> 2 CPD-20905 + Oxidized-Flavoproteins + 2 H+ in the system. cob(II)alamin reductase, encoded by WP_002567130.1.

5-hydroxybenzimidazolyl adenosylcobamide biosynthesis from adenosylcobinamide-GDP
- 5-hydroxybenzimidazole + beta-nicotinate D-ribonucleotide -> 5-hydroxybenzimidazole ribotide phosphate + nicotinate + H+ in the system. nicotinate-nucleotide--5-hydroxybenzimidazole phosphoribosyltransferase (EC 2.4.2.21), encoded by WP_002574386.1. PMID 26246619.

tabtoxinine-beta-lactam biosynthesis
- beta-tabtoxin + H2O -> tabtoxinine-beta-lactam + L-threonine in the system. beta-tabtoxin peptidase, encoded by WP_002576145.1. PMID 22994681.

D-malate degradation
- (R)-malate + NAD+ -> CO2 + NADH + pyruvate in the system. D-malate dehydrogenase (decarboxylating) (EC 1.1.1.83), encoded by WP_002575122.1.

methylglyoxal degradation IV
- methylglyoxal + NADPH + H+ -> (S)-lactaldehyde + NADP+ in the system. NADPH-dependent methylglyoxal reductase;methylglyoxal reductase (NADPH-dependent) (EC 1.1.1.283), encoded by WP_002573977.1 or WP_002576696.1.

methylglyoxal degradation V
- methylglyoxal + NADPH + H+ -> (S)-lactaldehyde + NADP+ in the system. NADPH-dependent methylglyoxal reductase;methylglyoxal reductase (NADPH-dependent) (EC 1.1.1.283), encoded by WP_002573977.1 or WP_002576696.1.

nickel cofactor biosynthesis
- pyridin-1-ium-3,5-bisthiocarboxylate mononucleotide + Ni2+ -> pyridin-1-ium-3-thioamide-5-thiocarboxylate mononucleotide Ni pincer complex + 2 H+ in the system. pyridinium-3,5-bisthiocarboxylic acid mononucleotide nickel chelatase (EC 4.99.1.12), encoded by WP_002576266.1.
- nicotinate adenine dinucleotide + hydrogencarbonate -> AMP + pyridin-1-ium-3,5-dicarboxylate mononucleotide + 2 H+ in the system. pyridinium-3,5-biscarboxylic acid mononucleotide synthase (EC 2.5.1.143), encoded by WP_002576267.1.

phosalacine biosynthesis
- acetyl-CoA + demethyl-L-phosphinothricin -> coenzyme A + N-acetyldemethyl-L-phosphinothricin + H+ in the system. demethyl-phosphinothricin N-acetyltransferase (EC 2.3.1.183), encoded by WP_002577535.1. PMID 19516340.
- N-acetylphosphinothricyl-L-alanyl-L-leucine + H2O -> acetate + phosalacine in the system. N-acetyl-phophinothricyl-L-alanyl-L-leucine acetyl hydrolase, encoded by WP_002569685.1. PMID 15574905.

phosphinothricin tripeptide biosynthesis
- acetyl-CoA + demethyl-L-phosphinothricin -> coenzyme A + N-acetyldemethyl-L-phosphinothricin + H+ in the system. demethyl-phosphinothricin N-acetyltransferase (EC 2.3.1.183), encoded by WP_002577535.1. PMID 19516340.

protein N-glycosylation processing phase (plants and animals)
- Glc2Man9GlcNAc2-proteins + H2O -> alpha-D-glucopyranose + GlcMan9GlcNAc2-proteins in the system. Glc2Man9GlcNAc2 alpha-1,3-glucosidase (EC 3.2.1.207), encoded by WP_002576888.1.
- GlcMan9GlcNAc2-proteins + H2O -> alpha-D-glucopyranose + Man9GlcNAc2-proteins in the system. Glc1Man9GlcNAc2 alpha-1,3-glucosidase (EC 3.2.1.207), encoded by WP_002576888.1.

protein N-glycosylation processing phase (yeast)
- Glc2Man9GlcNAc2-proteins + H2O -> alpha-D-glucopyranose + GlcMan9GlcNAc2-proteins in the system. Glc2Man9GlcNAc2 alpha-1,3-glucosidase (EC 3.2.1.207), encoded by WP_002576888.1.
- GlcMan9GlcNAc2-proteins + H2O -> alpha-D-glucopyranose + Man9GlcNAc2-proteins in the system. Glc1Man9GlcNAc2 alpha-1,3-glucosidase (EC 3.2.1.207), encoded by WP_002576888.1.

L-phenylalanine degradation IV (mammalian, via side chain)
- ATP + coenzyme A + phenylacetate -> AMP + phenylacetyl-CoA + diphosphate in the system. phenylacetate-CoA ligase;phenylacetyl-CoA ligase (EC 6.2.1.30), encoded by WP_002565475.1 or WP_002572825.1 or WP_002576059.1.

penicillin G and penicillin V biosynthesis
- ATP + coenzyme A + phenylacetate -> AMP + phenylacetyl-CoA + diphosphate in the system. phenylacetate-CoA ligase;phenylacetyl-CoA ligase (EC 6.2.1.30), encoded by WP_002565475.1 or WP_002572825.1 or WP_002576059.1.

phenylacetate degradation II (anaerobic)
- ATP + coenzyme A + phenylacetate -> AMP + phenylacetyl-CoA + diphosphate in the system. phenylacetate-CoA ligase;phenylacetyl-CoA ligase (EC 6.2.1.30), encoded by WP_002565475.1 or WP_002572825.1 or WP_002576059.1.

alginate biosynthesis II (bacterial)
- ->. acetyl donor transporter, encoded by WP_002574715.1 or WP_002574796.1 or WP_002575743.1 or WP_002576669.1 or WP_002576819.1.

D-erythronate degradation I
- ATP + D-erythronate -> ADP + 4-phospho-D-erythronate + H+ in the system. D-erythronate 4-kinase (EC 2.7.1.220), encoded by WP_002573922.1.
- 3-dehydro-4-phospho-D-erythronate + H+ -> CO2 + glycerone phosphate in the system. 3-dehydro-4-phospho-D-erythronate decarboxylase (EC 4.1.1.104), encoded by WP_002569268.1 or WP_002574198.1 or WP_002576156.1 or WP_002576556.1.

D-threonate degradation
- ATP + D-threonate -> ADP + 4-phospho-D-threonate + H+ in the system. D-threonate 4-kinase (EC 2.7.1.219), encoded by WP_002577656.1.
- 3-dehydro-4-phospho-L-erythronate + H+ -> CO2 + glycerone phosphate in the system. 3-dehydro-4-phospho-D-threonate decarboxylase (EC 4.1.1.104), encoded by WP_002569268.1 or WP_002574198.1 or WP_002576156.1 or WP_002576556.1.

L-threonate degradation
- ATP + 3-dehydro-L-erythronate -> ADP + 3-dehydro-4-phospho-L-erythronate + H+ in the system. 3-dehydro-D-threonate 4-kinase (EC 2.7.1.217), encoded by WP_002576157.1 or WP_002576993.1.
- 3-dehydro-4-phospho-L-erythronate + H+ -> CO2 + glycerone phosphate in the system. 3-dehydro-4-phospho-D-threonate decarboxylase (EC 4.1.1.104), encoded by WP_002569268.1 or WP_002574198.1 or WP_002576156.1 or WP_002576556.1.

D-erythronate degradation II
- ATP + 3-dehydro-D-erythronate -> ADP + 3-dehydro-4-phospho-D-erythronate + H+ in the system. 3-dehydro-L-threonate 4-kinase (EC 2.7.1.217), encoded by WP_002576157.1 or WP_002576993.1.
- 3-dehydro-4-phospho-D-erythronate + H+ -> CO2 + glycerone phosphate in the system. 3-dehydro-4-phospho-D-erythronate decarboxylase (EC 4.1.1.104), encoded by WP_002569268.1 or WP_002574198.1 or WP_002576156.1 or WP_002576556.1.

cis-alkene biosynthesis
- CPD-19853 + NADPH + H+ -> 2-Alkyl-3-hydroxy-fatty-acids + NADP+ in the system. 2-alkyl-3-oxo-fatty acid reductase (EC 1.1.1.412), encoded by WP_002574622.1.

jasmonoyl-L-isoleucine inactivation
- (+)-7-epi-12-hydroxyjasmonoyl-L-isoleucine + H2O -> cis-tuberonic acid + L-isoleucine in the system. 12-hydroxyjasmonoyl-L-isoleucine hydrolase (EC 3.5.1.127), encoded by WP_002568715.1 or WP_002574059.1 or WP_002574078.1 or WP_002574473.1 or WP_002576009.1 or WP_002576789.1 or WP_002577117.1 or WP_002577660.1.

cyclobis-(1rarr6)-alpha-nigerosyl degradation
- Brachiose + H2O -> beta-D-glucopyranose + D-Glucose in the system. isomaltose glucohydrolase (EC 3.2.1.205), encoded by WP_002573840.1.

S-methyl-5'-thioadenosine degradation III
- S-methyl-5'-thioadenosine + H+ + H2O -> S-methyl-5'-thioinosine + ammonium in the system. 5-methylthioadenosine deaminase;S-methyl-5'-thioadenosine deaminase (EC 3.5.4.31), encoded by WP_002573882.1 or WP_002575332.1 or WP_002577741.1.

putrescine degradation III
- acetyl-CoA + putrescine -> coenzyme A + N-acetylputrescine + H+ in the system. putrescine acetyltransferase;putrescine N-acetyltransferase (EC 2.3.1.57), encoded by WP_002575482.1.

L-ascorbate degradation I (bacterial, anaerobic)
- L-ribulose 5-phosphate <-> D-xylulose 5-phosphate in the system. L-ribulose-5-phosphate 4-epimerase (EC 5.1.3.4), encoded by WP_002565173.1.

L-lyxose degradation
- L-ribulose 5-phosphate <-> D-xylulose 5-phosphate in the system. L-ribulose-5-phosphate 4-epimerase (EC 5.1.3.4), encoded by WP_002565173.1.
- beta-L-lyxopyranose <-> L-xylulose in the system. L-lyxose isomerase, encoded by WP_002575116.1.